# Proteasome - Canis lupus dingo (dingo)
KEGG pathway clud03050
Organism: Canis lupus dingo (dingo) (Eukaryotes > Animals > Mammals > Carnivora)
Projected from a reference pathway through KEGG orthologs, so not all of it need apply to this organism.
Class: Genetic Information Processing > Folding, sorting and degradation

[Genes]
112641493: proteasome subunit alpha type-1-like [K02725; EC 3.4.25.1]
112645056: proteasome subunit alpha type-1-like [K02725; EC 3.4.25.1]
112653675: proteasome subunit alpha type-1-like [K02725; EC 3.4.25.1]
112657136: proteasome subunit alpha type-1 [K02725; EC 3.4.25.1]
112662342: proteasome subunit alpha type-1 [K02725; EC 3.4.25.1]
PSMA1 (112667667): proteasome subunit alpha type-1 isoform X2 [K02725; EC 3.4.25.1]
112669358: proteasome subunit alpha type-1-like [K02725; EC 3.4.25.1]
112675844: proteasome subunit alpha type-1-like [K02725; EC 3.4.25.1]
112678369: proteasome subunit alpha type-1-like [K02725; EC 3.4.25.1]
125754355: proteasome subunit alpha type-1 [K02725; EC 3.4.25.1]
PSMA2 (112661294): proteasome subunit alpha type-2 [K02726; EC 3.4.25.1]
PSMA3 (112657247): proteasome subunit alpha type-3 [K02727; EC 3.4.25.1]
PSMA4 (112662212): proteasome subunit alpha type-4 isoform X1 [K02728; EC 3.4.25.1]
PSMA5 (112640716): proteasome subunit alpha type-5 [K02729; EC 3.4.25.1]
112651142: LOW QUALITY PROTEIN: proteasome subunit alpha type-6-like [K02730; EC 3.4.25.1]
PSMA6 (112657128): proteasome subunit alpha type-6 isoform X1 [K02730; EC 3.4.25.1]
PSMA8 (112647941): proteasome subunit alpha-type 8 isoform X1 [K02731; EC 3.4.25.1]
PSMA7 (112674222): proteasome subunit alpha type-7 [K02731; EC 3.4.25.1]
PSMB1 (112658266): proteasome subunit beta type-1 [K02732; EC 3.4.25.1]
PSMB10 (112646518): proteasome subunit beta type-10 [K02733; EC 3.4.25.1]
PSMB2 (112642411): proteasome subunit beta type-2 isoform X1 [K02734; EC 3.4.25.1]
PSMB3 (112655657): proteasome subunit beta type-3 [K02735; EC 3.4.25.1]
112658404: proteasome subunit beta type-3-like [K02735; EC 3.4.25.1]
PSMB4 (112663964): proteasome subunit beta type-4 [K02736; EC 3.4.25.1]
PSMB5 (112657343): proteasome subunit beta type-5 [K02737; EC 3.4.25.1]
PSMB6 (112647521): proteasome subunit beta type-6 [K02738; EC 3.4.25.1]
PSMB7 (112677182): proteasome subunit beta type-7 isoform X2 [K02739; EC 3.4.25.1]
PSMB8 (112641382): proteasome subunit beta type-8 isoform X1 [K02740; EC 3.4.25.1]
PSMB9 (112641383): proteasome subunit beta type-9 [K02741; EC 3.4.25.1]
PSMD2 (112662784): 26S proteasome non-ATPase regulatory subunit 2 [K03028]
PSMD4 (112663973): 26S proteasome non-ATPase regulatory subunit 4 isoform X1 [K03029]
PSMD14 (112674684): 26S proteasome non-ATPase regulatory subunit 14 [K03030]
PSMD8 (112645523): 26S proteasome non-ATPase regulatory subunit 8 [K03031]
PSMD1 (112669877): 26S proteasome non-ATPase regulatory subunit 1 [K03032]
PSMD3 (112655117): 26S proteasome non-ATPase regulatory subunit 3 [K03033]
PSMD12 (112652946): 26S proteasome non-ATPase regulatory subunit 12 isoform X1 [K03035]
PSMD11 (112655095): 26S proteasome non-ATPase regulatory subunit 11 [K03036]
PSMD6 (112666018): 26S proteasome non-ATPase regulatory subunit 6 isoform X1 [K03037]
PSMD7 (112646563): 26S proteasome non-ATPase regulatory subunit 7 [K03038]
PSMD13 (112663553): 26S proteasome non-ATPase regulatory subunit 13 [K03039]
PSMC2 (112661487): 26S proteasome regulatory subunit 7 [K03061]
PSMC1 (112656874): 26S proteasome regulatory subunit 4 [K03062]
112659172: 26S proteasome regulatory subunit 4-like [K03062]
PSMC4 (112645470): 26S proteasome regulatory subunit 6B [K03063]
PSMC6 (112657073): 26S proteasome regulatory subunit 10B isoform X1 [K03064]
PSMC3 (112663330): 26S proteasome regulatory subunit 6A isoform X1 [K03065]
112671786: 26S proteasome regulatory subunit 6A-like [K03065]
PSMC5 (112652916): 26S proteasome regulatory subunit 8 [K03066]
IFNG (112677888): interferon gamma [K04687]
ADRM1 (112674229): proteasomal ubiquitin receptor ADRM1 isoform X1 [K06691]
PSMD9 (112676500): 26S proteasome non-ATPase regulatory subunit 9 [K06693]
PSME1 (112657385): proteasome activator subunit 1 (PA28 alpha) [K06696]
PSME2 (112657157): proteasome activator subunit 2 (PA28 beta) [K06697]
PSME3 (112655651): proteasome activator complex subunit 3 isoform X1 [K06698]
PSME4 (112672228): proteasome activator subunit 4 [K06699]
PSMF1 (112673726): proteasome inhibitor subunit 1 (PI31) [K06700]
112669413: 26S proteasome complex subunit SEM1 [K10881]
SEM1 (112674881): 26S proteasome complex subunit SEM1 [K10881]
PSMB11 (112657378): proteasome subunit beta type-11 [K11598; EC 3.4.25.1]
112654486: proteasome maturation protein-like [K11599]
